Cardiolipin Biosynthesis CL(i-16:0/i-16:0/22:0/23:0) (PW467056)

Organism: Homo sapiens
Category: Metabolic

Description
Cardiolipin (CL) is an important component of the inner mitochondrial membrane where it constitutes about 20% of the total lipid composition. It is essential for the optimal function of numerous enzymes that are involved in mitochondrial energy metabolism (Wikipedia). Cardiolipin biosynthesis occurs mainly in the mitochondria, but there also exists an alternative synthesis route for CDP-diacylglycerol that takes place in the endoplasmic reticulum. This second route may supplement this pathway. All membrane-localized enzymes are coloured dark green in the image. First, dihydroxyacetone phosphate (or glycerone phosphate) from glycolysis is used by the cytosolic enzyme glycerol-3-phosphate dehydrogenase [NAD(+)] to synthesize sn-glycerol 3-phosphate. Second, the mitochondrial outer membrane enzyme glycerol-3-phosphate acyltransferase esterifies an acyl-group to the sn-1 position of sn-glycerol 3-phosphate to form 1-acyl-sn-glycerol 3-phosphate (lysophosphatidic acid or LPA). Third, the enzyme 1-acyl-sn-glycerol-3-phosphate acyltransferase converts LPA into phosphatidic acid (PA or 1,2-diacyl-sn-glycerol 3-phosphate) by esterifying an acyl-group to the sn-2 position of the glycerol backbone. PA is then transferred to the inner mitochondrial membrane to continue cardiolipin synthesis. Fourth, magnesium-dependent phosphatidate cytidylyltransferase catalyzes the conversion of PA into CDP-diacylglycerol. Fifth, CDP-diacylglycerol--glycerol-3-phosphate 3-phosphatidyltransferase synthesizes phosphatidylglycerophosphate (PGP). Sixth, phosphatidylglycerophosphatase and protein-tyrosine phosphatase dephosphorylates PGP to form phosphatidylglycerol (PG). Last, cardiolipin synthase catalyzes the synthesis of cardiolipin by transferring a phosphatidyl group from a second CDP-diacylglycerol to PG. It requires a divalent metal cation cofactor.

Reactions among these elements
1. Dihydroxyacetone phosphate + NADH => Glycerol 3-phosphate + NAD; catalysed by Glycerol-3-phosphate dehydrogenase [NAD(+)], cytoplasmic (GPD1)

Proteins
Glycerol-3-phosphate dehydrogenase [NAD(+)], cytoplasmic (GPD1, P21695); 1-Acyl-sn-glycerol-3-phosphate acyltransferase epsilon (AGPAT5, Q9NUQ2); Phosphatidate cytidylyltransferase 2 (CDS2, O95674); CDP-diacylglycerol--glycerol-3-phosphate 3-phosphatidyltransferase, mitochondrial (PGS1, Q32NB8); Phosphatidylglycerophosphatase and protein-tyrosine phosphatase 1 (PTPMT1, Q8WUK0); Cardiolipin synthase (CRLS1, Q9UJA2); Glycerol-3-phosphate acyltransferase

Genes in the diagram
GPAM

Metabolites
CDP-DG(i-16:0/i-16:0); Coenzyme A; Cytidine monophosphate; Cytidine triphosphate; Dihydroxyacetone phosphate; Glycerol 3-phosphate; Hydrogen Ion; Isohexadecanoyl-CoA; NAD; NADH; PG(16:0/16:0); Phosphate; Pyrophosphate; Water

References
PMID 16678169, PMID 21173190, PMID 22409430, PMID 16460752